Ubiquinone and other terpenoid-quinone biosynthesis in Geobacter sp. (strain FRC-32)
Subsystem of Path2Models BMID000000141124, a genome-scale metabolic model of Geobacter sp. (strain FRC-32). It holds 15 reactions and 11 genes.
The model assigns no subsystems; reactions are grouped by the KEGG pathway of their KEGG reaction, so a group may be only a fragment of its pathway. Arrows are two-way because the pipeline did not curate directions.

- H(+) + S-adenosyl-L-homocysteine + 2-Polyprenyl-6-methoxyphenol <-> S-adenosyl-L-methionine + 2-Polyprenyl-6-hydroxyphenol in the intracellular. S-adenosyl-L-methionine:3-polyprenylcatechol 1-O-methyltransferase (EC 2.1.1.222), encoded by Geob_0966. KEGG R08769.
- H2O + NADP(+) + 2-Polyprenyl-6-hydroxyphenol <-> H(+) + dioxygen + 2-Polyprenylphenol + NADPH in the intracellular. 2-polyprenylphenol,NADPH:oxygen oxidoreductase (6-hydroxylating), encoded by Geob_2316. KEGG R08768.
- H(+) + 4-Hydroxy-3-polyprenylbenzoate <-> CO(2) + 2-Polyprenylphenol in the intracellular. 4-hydroxy-3-polyprenylbenzoate carboxy-lyase (EC 4.1.1.-), encoded by Geob_0137 or Geob_0140 or Geob_0419 or Geob_3048. KEGG R04985.
- H(+) + 4-hydroxy-3-octaprenylbenzoate <-> CO(2) + 2-octaprenylphenol in the intracellular. 3-octaprenyl-4-hydroxybenzoate carboxy-lyase (EC 4.1.1.-), encoded by Geob_0137 or Geob_0140 or Geob_0419 or Geob_3048. KEGG R04986.
- 3-(all-trans-octaprenyl)benzene-1,2-diol + H2O + NADP(+) <-> H(+) + 2-octaprenylphenol + dioxygen + NADPH in the intracellular. R04987 (EC 1.14.13.-), encoded by Geob_2316. KEGG R04987.
- H(+) + 2-methoxy-6-(all-trans-octaprenyl)phenol + S-adenosyl-L-homocysteine <-> S-adenosyl-L-methionine + 3-(all-trans-octaprenyl)benzene-1,2-diol in the intracellular. S-adenosyl-L-methionine:3-(all-trans-octaprenyl)benzene-1,2-diol 2-O-methyltransferase (EC 2.1.1.222, 2.1.1.64), encoded by Geob_0966. KEGG R04988.
- S-adenosyl-L-homocysteine + Ubiquinone <-> S-adenosyl-L-methionine + 2-Polyprenyl-3-methyl-5-hydroxy-6-methoxy-1,4-benzoquinone in the intracellular. R08781 (EC 2.1.1.114, 2.1.1.64), encoded by Geob_0966. KEGG R08781.
- H(+) + S-adenosyl-L-homocysteine + Ubiquinone-8 <-> S-adenosyl-L-methionine + 5-hydroxy-6-methoxy-3-methyl-2-octaprenyl-1,4-benzoquinone in the intracellular. R05614 (EC 2.1.1.64), encoded by Geob_0966. KEGG R05614.
- H(+) + Phylloquinone + S-adenosyl-L-homocysteine <-> S-adenosyl-L-methionine + demethylphylloquinone in the intracellular. R06859 (EC 2.1.1.163), encoded by Geob_2308. KEGG R06859.
- H(+) + S-adenosyl-L-homocysteine + Menaquinone <-> S-adenosyl-L-methionine + 2-Demethylmenaquinone in the intracellular. S-adenosyl-L-methione:demethylmenaquinone methyltransferase (EC 2.1.1.163), encoded by Geob_2308. KEGG R04993.
- S-adenosyl-L-homocysteine + 2-Polyprenyl-3-methyl-6-methoxy-1,4-benzoquinone <-> S-adenosyl-L-methionine + 2-Polyprenyl-6-methoxy-1,4-benzoquinone in the intracellular. R08774 (EC 2.1.1.201), encoded by Geob_2308. KEGG R08774.
- H(+) + S-adenosyl-L-homocysteine + 2-Octaprenyl-3-methyl-6-methoxy-1,4-benzoquinone <-> S-adenosyl-L-methionine + 6-methoxy-2-octaprenyl-1,4-benzoquinone in the intracellular. methyltransferase (EC 2.1.1.163, 2.1.1.201), encoded by Geob_2308. KEGG R04990.
- 2-oxoglutarate + L-tyrosine zwitterion <-> 3-(4-hydroxyphenyl)pyruvate + L-glutamate in the intracellular. L-tyrosine:2-oxoglutarate aminotransferase (EC 2.6.1.1, 2.6.1.5, 2.6.1.57, 2.6.1.9), encoded by Geob_1822 or Geob_0416. KEGG R00734.
- H(+) + diphosphate(3-) + 4-Hydroxy-3-polyprenylbenzoate <-> 4-hydroxybenzoate + all-trans-Polyprenyl diphosphate in the intracellular. Polyisopentenylpyrolinate:4-hydroxybenzoate nonaprenyltransferase (EC 2.5.1.-, 2.5.1.39), encoded by Geob_0307 or Geob_0420. KEGG R05000.
- 4-hydroxybenzoate + all-trans-Octaprenyl diphosphate <-> diphosphate(3-) + 4-hydroxy-3-octaprenylbenzoate in the intracellular. all-trans-octaprenyl-diphosphate:4-hydroxybenzoate 3-octaprenyltransferase (EC 2.5.1.-, 2.5.1.39), encoded by Geob_0307 or Geob_0420. KEGG R05615.

Genes: Geob_0966, Geob_2316, Geob_0137, Geob_0140, Geob_0419, Geob_3048, Geob_0307, Geob_0420, Geob_2308, Geob_1822, Geob_0416